Metapenta model (FLAGlab/MetaPeNTACore): Steroid hormone biosynthesis
Organism: an organism or community that the file does not name
20 reactions.
The model file names no subsystems; reactions are grouped by the subsystem or pathway that their identifiers have in BiGG, VMH, KEGG or MetaCyc, so a group may be only a fragment of its pathway.

1. estradiol-17beta:NAD+ 17-oxidoreductase
   Estradiol-17beta; + NAD+; <-> Estrone; + NADH; + H+;

2. estriol:NAD+ 17-oxidoreductase
   Estriol; + NAD+; <-> 16alpha-Hydroxyestrone + NADH; + H+;

3. 11beta,17beta-dihydroxy-4-androsten-3-one:NAD+ 17-oxidoreductase
   11beta,17beta-Dihydroxy-4-androsten-3-one; + NAD+; <-> 11beta-Hydroxyandrost-4-ene-3,17-dione; + NADH; + H+;

4. 5beta-androstane-3,17-dione:NADP+ 4,5-oxidoreductase
   5beta-Androstane-3,17-dione + NADP+; <-> H+; + NADPH; + Androstenedione;

5. 5alpha-pregnane-3,20-dione:NADP+ delta4-oxidoreductase
   5alpha-Pregnane-3,20-dione; + NADP+; <-> Progesterone; + NADPH; + H+;

6. 3-oxo-5beta-steroid:NADP+ delta4-oxidoreductase;
   Progesterone; + NADPH; + H+; <-> 5beta-Pregnane-3,20-dione + NADP+;

7. estradiol-17beta:NADP+ 17-oxidoreductase
   Estradiol-17beta; + NADP+; <-> Estrone; + NADPH; + H+;

8. dihydrotestosterone:NADP+ delta4-oxidoreductase
   Dihydrotestosterone; + NADP+; <-> Testosterone; + NADPH; + H+;

9. 5beta-dihydrotestosterone:NADP+ 4,5-oxidoreductase
   5beta-Dihydrotestosterone + NADP+; <-> Testosterone; + NADPH; + H+;

10. cortisol:NADP+ 11-oxidoreductase
   Cortisol; + NADP+; <-> Cortisone; + NADPH; + H+;

11. 11beta,17alpha,21-trihydroxy-5beta-pregnane-3,20-dione:NADP+ delta4-oxidoreductase;
   Dihydrocortisol; + NADP+; <-> Cortisol; + NADPH; + H+;

12. 17alpha,21-dihydroxy-5beta-pregnane-3,11,20-trione:NADP+ delta4-oxidoreductase
   17alpha,21-Dihydroxy-5beta-pregnane-3,11,20-trione; + NADP+; <-> Cortisone; + NADPH; + H+;

13. 11beta,21-dihydroxy-3,20-oxo-5beta-pregnan-18-al:NADP+ delta4-oxidoreductase
   11beta,21-Dihydroxy-3,20-oxo-5beta-pregnan-18-al + NADP+; <-> Aldosterone; + NADPH; + H+;

14. corticosterone:NADP+ 11-oxidoreductase
   Corticosterone; + NADP+; <-> 11-Dehydrocorticosterone; + NADPH; + H+;

15. estriol:NADP+ 17-oxidoreductase
   Estriol; + NADP+; <-> 16alpha-Hydroxyestrone + NADPH; + H+;

16. 11beta-hydroxyandrost-4-ene-3,17-dione:NADP+ 11-oxidoreductase
   11beta-Hydroxyandrost-4-ene-3,17-dione; + NADP+; <-> Adrenosterone; + NADPH; + H+;

17. tetrahydrocorticosterone:NADP+ 11-oxidoreductase
   Tetrahydrocorticosterone + NADP+; <-> 3alpha,21-Dihydroxy-5beta-pregnane-11,20-dione; + NADPH; + H+;

18. 5alpha-dihydrodeoxycorticosterone:NADP+ delta4-oxidoreductase
   11-Deoxycorticosterone; + NADPH; + H+; <-> 5alpha-Dihydrodeoxycorticosterone; + NADP+;

19. 11beta,17beta-dihydroxy-4-androsten-3-one:NADP+ 17-oxidoreductase
   11beta,17beta-Dihydroxy-4-androsten-3-one; + NADP+; <-> 11beta-Hydroxyandrost-4-ene-3,17-dione; + NADPH; + H+;

20. 5alpha-androstane-3,17-dione:NADP+ delta4-oxidoreductase
   5alpha-Androstane-3,17-dione; + NADP+; <-> Androstenedione; + NADPH; + H+;